One subsystem of Gut microbiome atlas model msp_0090, a genome-scale metabolic model of Alistipes putredinis (metagenomic species pangenome msp_0090): 11 reactions.
The model file names no subsystems; reactions are grouped by the subsystem or pathway that their identifiers have in BiGG, VMH, KEGG or MetaCyc, so a group may be only a fragment of its pathway.

- ATP + PRPP => PPi + Phosphoribosyl-ATP in the cytosol. 1-(5-Phospho-D-ribosyl)-ATP:pyrophosphate phosphoribosyl-transferase (EC 2.4.2.17), no gene assigned.
- H2O + 4-Imidazolone-5-propanoate => N-Formimino-L-glutamate in the cytosol. 4-imidazolone-5-propanoate amidohydrolase (EC 3.5.2.7), no gene assigned.
- L-Glutamate + 5-Formiminotetrahydrofolate <=> Tetrahydrofolate + N-Formimino-L-glutamate in the cytosol. 5-Formiminotetrahydrofolate:L-glutamate N-formiminotransferase (EC 2.1.2.5), no gene assigned.
- 4-Imidazolone-5-propanoate => H2O + Urocanate in the cytosol. 4,5-Dihydro-4-oxo-5-imidazolepropanoate hydro-lyase (EC 4.2.1.49), no gene assigned.
- L-Histidine <=> NH3 + Urocanate in the cytosol. L-Histidine ammonia-lyase (EC 4.3.1.3), no gene assigned.
- H2O + L-histidinol-phosphate => Phosphate + H+ + L-Histidinol in the cytosol. L-Histidinol-phosphate phosphohydrolase (EC 3.1.3.15), no gene assigned.
- 2-Oxoglutarate + L-histidinol-phosphate <=> L-Glutamate + imidazole acetol-phosphate in the cytosol. 5-Amino-2-oxopentanoate:2-oxoglutarate aminotransferase (EC 2.6.1.9), no gene assigned.
- L-Glutamine + phosphoribulosylformimino-AICAR-phosphate => L-Glutamate + H+ + D-erythro-imidazol-glycerol-phosphate + AICAR in the cytosol. Imidazole-glycerol-3-phosphate synthase (EC 2.4.2.-, 4.1.3.-, 4.3.2.10), no gene assigned.
- ATP + beta-Alanine + L-Histidine => PPi + AMP + Carnosine in the cytosol. L-Histidine:beta-alanine ligase (AMP-forming) (EC 6.3.2.11), no gene assigned.
- H2O + Carnosine <=> beta-Alanine + L-Histidine in the cytosol. Nalpha-(beta-alanyl)-L-histidine hydrolase (EC 3.4.13.3, 3.4.13.20), no gene assigned.
- ATP + beta-Alanine + 1-Methylhistidine => PPi + AMP + Anserine in the cytosol. N(pai)-Methyl-L-histidine:beta-alanine ligase (AMP-forming) (EC 3.4.13.20, 6.3.2.11), no gene assigned.

Subsystem: Histidine metabolism